Ubiquinone and other terpenoid-quinone biosynthesis in Escherichia coli KTE62
Subsystem of AGORA2 Escherichia coli KTE62, a genome-scale metabolic model of Escherichia coli KTE62, version 2.01. It holds 27 reactions and 16 genes.

reaction | equation | compartment | EC | gene rule | PMID
2OMMBOX: oxidoreductase | 2-Octaprenyl-3-methyl-6-methoxy-1,4-benzoquinone + NADPH + O2 => H2O + NADP+ + 2-Octaprenyl-3-methyl-5-hydroxy-6-methoxy-1,4-benzoquinone | cytosol | 1.14.13.- | 1182669.3.1308_16.peg | -
DMQMT2: 3-demethylubiquinone-9 3-o-methyltransferase | S-Adenosyl-L-methionine + 2-Octaprenyl-3-methyl-5-hydroxy-6-methoxy-1,4-benzoquinone <=> S-Adenosyl-L-homocysteine + Ubiquinone-8 | cytosol | 2.1.1.64 | 1182669.3.3063_11.peg or 1182669.3.3063_11.peg | -
AMMQT72: S-adenosylmethione,2-demthylmenaquinone methyltransferase (menaquinone 7) | S-Adenosyl-L-homocysteine + Menaquinol 7 + NADP+ => 2-Demethylmenaquinone 7 + S-Adenosyl-L-methionine + NADPH | cytosol | - | - | -
DHNAOT7: 1,4-dihydroxy-2-naphthoate polyprenyltransferase | 2-Demethylmenaquinone 7 + CO2 + NADH + Diphosphate => 1,4-Dihydroxy-2-naphthoate + all-trans-Heptaprenyl diphosphate + NAD+ | cytosol | 2.5.1.74 | - | -
DHNAOT: 1,4-dihydroxy-2-naphthoate octaprenyltransferase | 1,4-Dihydroxy-2-naphthoate + all-trans-Octaprenyl diphosphate => 2-Demethylmenaquinone 8 + CO2 + H+ + Diphosphate | cytosol | - | 1182669.3.3489.peg | -
AMMQT8r: S-adenosylmethione:2-demthylmenaquinone methyltransferase (menaquinone 8) | 2-Demethylmenaquinone 8 + S-Adenosyl-L-methionine <=> S-Adenosyl-L-homocysteine + H+ + Menaquinone 8 | cytosol | - | 1182669.3.5016.peg | -
DHNAOT4: 1,4-dihydroxy-2-naphthoate octaprenyltransferase | 1,4-Dihydroxy-2-naphthoate + H+ + all-trans-Octaprenyl diphosphate => 2-Demethylmenaquinol 8 + CO2 + Diphosphate | cytosol | 2.5.1.74 | - | -
AMMQLT8: S-adenosylmethione:2-demthylmenaquinole methyltransferase (menaquinone 8) | 2-Demethylmenaquinol 8 + S-Adenosyl-L-methionine => S-Adenosyl-L-homocysteine + H+ + Menaquinol 8 | cytosol | 2.1.1.163 | - | -
DMQMT: 3-Dimethylubiquinonol 3-methyltransferase | 2-Octaprenyl-3-methyl-5-hydroxy-6-methoxy-1,4-benzoquinol + S-Adenosyl-L-methionine => S-Adenosyl-L-homocysteine + H+ + Ubiquinol-8 | cytosol | 2.1.1.64 | - | -
OHPHM: 2-octaprenyl-6-hydroxyphenol methylase | 2-Octaprenyl-6-hydroxyphenol + S-Adenosyl-L-methionine => 2-Octaprenyl-6-methoxyphenol + S-Adenosyl-L-homocysteine + H+ | cytosol | 2.1.1.222, 2.1.1.64 | 1182669.3.3063_11.peg or 1182669.3.3063_11.peg | -
2OMPHH: 2-octaprenyl-6-methoxyphenol hydroxylase | 2-Octaprenyl-6-methoxyphenol + O2 => 2-Octaprenyl-6-methoxy-1,4-benzoquinone + H2O | cytosol | 1.14.13.- | 1182669.3.3945.peg | -
OMPHHX3: 2-octaprenyl-6-methoxyphenol hydroxylase (anaerobic) | 2-Octaprenyl-6-methoxyphenol + 2 ATP + 3 H2O + NAD+ => 2-Octaprenyl-6-methoxy-1,4-benzoquinol + 2 ADP + 3 H+ + NADH + 2 phosphate | cytosol | 1.14.13.- | - | -
OMBZLM: 2-Octaprenyl-6-methoxy-benzoquinol methylase | 2-Octaprenyl-6-methoxy-1,4-benzoquinol + S-Adenosyl-L-methionine => 2-Octaprenyl-3-methyl-6-methoxy- 1,4-benzoquinol + S-Adenosyl-L-homocysteine + H+ | cytosol | 2.1.1.201 | - | -
OMMBLHX3: 2-Octaprenyl-3-methyl-6-methoxy-1,4-benzoquinol hydroxylase (anaerobic) | 2-Octaprenyl-3-methyl-6-methoxy- 1,4-benzoquinol + 2 ATP + 3 H2O + NAD+ => 2-Octaprenyl-3-methyl-5-hydroxy-6-methoxy-1,4-benzoquinol + 2 ADP + 3 H+ + NADH + 2 phosphate | cytosol | 1.14.13.- | - | -
CHRPL: Chorismate pyruvate lyase | chorismate => 4-hydroxybenzoate + Pyruvate | cytosol | 4.1.3.40 | 1182669.3.41_1.peg | -
HBZOPT: Hydroxybenzoate octaprenyltransferase | 4-hydroxybenzoate + all-trans-Octaprenyl diphosphate => 3-Octaprenyl-4-hydroxybenzoate + Diphosphate | cytosol | 2.5.1.39 | 1182669.3.42_4.peg | -
OPHBDC: Octaprenyl-hydroxybenzoate decarboxylase | 3-Octaprenyl-4-hydroxybenzoate + H+ => 2-Octaprenylphenol + CO2 | cytosol | 4.1.1.- | 1182669.3.5024_6.peg | -
OPHHX3: 2-Octaprenylphenol hydroxylase (anaerobic) | 2-Octaprenylphenol + 2 ATP + 3 H2O + NAD+ => 2-Octaprenyl-6-hydroxyphenol + 2 ADP + 3 H+ + NADH + 2 phosphate | cytosol | - | - | -
2S6HCC: 2 succinyl 6 hydroxy 2 4 cyclohexadiene 1 carboxylate synthase | 2-Oxoglutarate + H+ + Isochorismate <=> 2-Succinyl-6-hydroxy-2,4-cyclohexadiene-1-carboxylate + CO2 + Pyruvate | cytosol | 4.2.99.20, 2.2.1.9 | - | -
SUCBZS: O-succinylbenzoate-CoA synthase | 2-Succinyl-6-hydroxy-2,4-cyclohexadiene-1-carboxylate => H2O + o-Succinylbenzoate | cytosol | 4.2.1.- | 1182669.3.3095.peg | -
SUCBZL: o-succinylbenzoate-CoA ligase | ATP + CoA + o-Succinylbenzoate => AMP + Diphosphate + O-Succinylbenzoyl-CoA | cytosol | 6.2.1.26 | 1182669.3.3094.peg | -
DHNAS: 1,4-dihydroxy-2-naphthoyl-CoA synthase | H+ + O-Succinylbenzoyl-CoA => 1,4-Dihydroxy-2-naphthoyl-CoA + H2O | cytosol | - | A1SW_RS09465 | -
NCOAH: 1,4-dihydroxy-2-naphthoyl-CoA hydrolase | 1,4-Dihydroxy-2-naphthoyl-CoA + H2O => CoA + 1,4-Dihydroxy-2-naphthoate + H+ | cytosol | - | 1182669.3.2477.peg | -
NPHS: naphthoate synthase | O-Succinylbenzoyl-CoA => CoA + 1,4-Dihydroxy-2-naphthoate | cytosol | 4.1.3.36 | 1182669.3.3096.peg | -
ICHORS: isochorismate synthase | chorismate <=> Isochorismate | cytosol | 5.4.99.6 | 1182669.3.3099.peg | -
SEPHCHS: 2-succinyl-5-enolpyruvyl-6-hydroxy-3-cyclohexene-1-carboxylic-acid synthase | 2-Oxoglutarate + H+ + Isochorismate => 2-Succinyl-5-enolpyruvyl-6-hydroxy-3-cyclohexene-1-carboxylate + CO2 | cytosol | 2.2.1.9 | 1182669.3.3098.peg | -
SHCHCS3: 2-succinyl-6-hydroxy-2,4-cyclohexadiene-1-carboxylate synthase | 2-Succinyl-5-enolpyruvyl-6-hydroxy-3-cyclohexene-1-carboxylate => 2-Succinyl-6-hydroxy-2,4-cyclohexadiene-1-carboxylate + Pyruvate | cytosol | 4.2.99.20 | 1182669.3.3097.peg | -

Genes: 1182669.3.1308_16.peg, 1182669.3.3945.peg, 1182669.3.5016.peg, 1182669.3.41_1.peg, 1182669.3.3489.peg, A1SW_RS09465, 1182669.3.3063_11.peg, 1182669.3.42_4.peg, 1182669.3.3099.peg, 1182669.3.2477.peg, 1182669.3.3096.peg, 1182669.3.5024_6.peg, 1182669.3.3098.peg, 1182669.3.3097.peg, 1182669.3.3094.peg, 1182669.3.3095.peg